One subsystem of 2702.337 (emmamglass/bacterialvaginosis_interactions), a genome-scale metabolic model of Gardnerella vaginalis: 39 reactions and 36 genes.
The model file names no subsystems; reactions are grouped by the subsystem or pathway that their identifiers have in BiGG, VMH, KEGG or MetaCyc, so a group may be only a fragment of its pathway.
Gene identifiers with a prefix, such as gva:HMPREF0424_0921, appear to be sequence matches in KEGG and can belong to other species.

- Orotidylic acid + PPi + H+ <-> PRPP + Orotate in the cytosol. OPRT (EC 2.4.2.10), encoded by gva:HMPREF0424_0921 or bla:BLA_0674.
- Uracil + PRPP -> PPi + H+ + UMP in the cytosol. UMP diphosphorylase (EC 2.4.2.9), encoded by gvg:HMPREF0421_20089.
- UMP + ATP + H+ <-> ADP + UDP in the cytosol. Ump Kinase (EC 2.7.4.14, 2.7.4.22, 2.7.4.4), encoded by gvg:HMPREF0421_20809 or oek:FFI11_013145.
- H2O + UMP -> Uridine + Phosphate in the cytosol. Rxnqt-4150 (EC 3.1.3.5), encoded by bih:BIP78_1623 or nmk:CHR53_23625.
- Phosphate + Uridine <-> Uracil + Ribose 1-phosphate in the cytosol. Uridine:Phosphate Alpha-D-Ribosyltransferase (EC 2.4.2.2, 2.4.2.3), encoded by atm:ANT_25940.
- Phosphate + Deoxyuridine <-> deoxyribose-1-phosphate + Uracil in the cytosol. deoxyuridine:orthophosphate 2-deoxy-D-ribosyltransferase (EC 2.4.2.1, 2.4.2.23, 2.4.2.3), encoded by atm:ANT_25940.
- Uridine + dUTP <-> H+ + UMP + dUDP in the cytosol. dUTP:uridine 5'-phosphotransferase (EC 2.7.1.48), no gene assigned.
- Uridine + dCTP <-> H+ + UMP + dCDP in the cytosol. dCTP:uridine 5'-phosphotransferase (EC 2.7.1.48), no gene assigned.
- Uridine + TTP <-> H+ + UMP + dTDP in the cytosol. dTTP:uridine 5'-phosphotransferase (EC 2.7.1.48), no gene assigned.
- ATP + H+ + dTMP <-> dTDP + ADP in the cytosol. Thymidylate Kinase (EC 2.7.4.12, 2.7.4.13, 2.7.4.9), encoded by gvh:HMPREF9231_1283.
- CDP + trdrd <-> dCDP + H2O + trdox in the cytosol. 2'-Deoxycytidine diphosphate:oxidized-thioredoxin 2'-oxidoreductase (EC 1.17.4.1), encoded by mev:Metev_0772 or gvh:HMPREF9231_0189 or gvg:HMPREF0421_21333 or jpo:G7058_09485.
- ATP + H+ + dCMP <-> ADP + dCDP in the cytosol. Cytidylate Kinase (EC 2.7.4.14, 2.7.4.25), encoded by oek:FFI11_013145.
- UDP + trdrd <-> dUDP + trdox + H2O in the cytosol. 2'-Deoxyuridine 5'-diphosphate:oxidized-thioredoxin (EC 1.17.4.1), encoded by mev:Metev_0772 or gvh:HMPREF9231_0189 or gvg:HMPREF0421_21333 or jpo:G7058_09485.
- ATP + H+ + dUMP <-> ADP + dUDP in the cytosol. ATP:dUMP phosphotransferase (EC 2.7.4.4, 2.7.4.9), encoded by gvh:HMPREF9231_1283.
- NADPH + H+ + trdox <-> NADP + trdrd in the cytosol. Thioredoxin Reductase (Nadph) (EC 1.6.4.5, 1.8.1.9), encoded by cmr:Cycma_1744 or psyh:D0S48_18060 or tsm:ASU32_13775 or gvg:HMPREF0421_20118.
- S-Dihydroorotate + NAD <-> NADH + H+ + Orotate in the cytosol. (S)-Dihydroorotate:Nad+ Oxidoreductase (EC 1.3.1.14, 1.3.3.2), encoded by tsu:Tresu_2513 or gvg:HMPREF0421_20752.
- Chinone + S-Dihydroorotate <-> Quinol + Orotate in the cytosol. (S)-dihydroorotate:quinone oxidoreductase (EC 1.3.5.2), encoded by gvh:HMPREF9231_1161.
- H2CO3 + H2O + 2 ATP + L-Glutamine -> Carbamoylphosphate + 2 ADP + Phosphate + L-Glutamate + 2 H+ in the cytosol. CARBPSYN-RXN (EC 6.3.5.5), encoded by gvg:HMPREF0421_20758 or gvg:HMPREF0421_20757 or haxi:HAALTHF_04080n.
- L-Aspartate + Carbamoylphosphate -> Phosphate + H+ + N-Carbamoyl-L-aspartate in the cytosol. ASPCARBTRANS-RXN (EC 2.1.3.2), encoded by gvg:HMPREF0421_20748.
- N-Carbamoyl-L-aspartate + H+ <-> H2O + S-Dihydroorotate in the cytosol. Dihydroorotase (EC 3.5.2.3), encoded by gvg:HMPREF0421_20749.
- Pseudouridine + ATP <-> Pseudouridine 5'-phosphate + ADP + H+ in the cytosol. ATP:pseudouridine 5'-phosphotransferase (EC 2.7.1.83), encoded by gvg:HMPREF0421_21148.
- dCTP + H2O + H+ <-> dUTP + NH3 in the cytosol. Dctp Deaminase (EC 3.5.4.13), encoded by gvh:HMPREF9231_0072.
- H2O + dUTP -> PPi + 2 H+ + dUMP in the cytosol. Dutp Pyrophosphatase (EC 3.6.1.19, 3.6.1.23), encoded by cst:CLOST_0588 or gvh:HMPREF9231_1158 or gvg:HMPREF0421_20624.
- dUMP + H2O -> Deoxyuridine + Phosphate in the cytosol. 5'-Nucleotidase (Dump) (EC 3.1.3.5), encoded by bih:BIP78_1623 or nmk:CHR53_23625.
- 5-10-Methylenetetrahydrofolate + dUMP -> dTMP + Dihydrofolate in the cytosol. 5,10-Methylenetetrahydrofolate:dUMP C-methyltransferase (EC 2.1.1.45), encoded by gvg:HMPREF0421_20547.
- dTMP + H2O -> Thymidine + Phosphate in the cytosol. 5'-nucleotidase (dTMP) (EC 3.1.3.35, 3.1.3.5), encoded by bih:BIP78_1623 or nmk:CHR53_23625.
- H+ + Orotidylic acid -> CO2 + UMP in the cytosol. ODCase (EC 4.1.1.23), encoded by gvg:HMPREF0421_20750 or gvg:HMPREF0421_20759.
- H2O + CMP <-> Cytosine + alpha-D-Ribose 5-phosphate in the cytosol. Cytidine-5'-Monophosphate Phosphoribohydrolase (EC 3.2.2.10), encoded by prag:EKN56_03970.
- dCMP + H2O -> Deoxycytidine + Phosphate in the cytosol. 5'-Nucleotidase (Dcmp) (EC 3.1.3.-, 3.1.3.5), encoded by bih:BIP78_1623 or nmk:CHR53_23625.
- H2O + CMP -> Cytidine + Phosphate in the cytosol. Cytidine-5'-Monophosphate Phosphohydrolase (EC 3.1.3.5, 3.1.3.91), encoded by bih:BIP78_1623 or nmk:CHR53_23625.
- 2',3'-Cyclic UMP + H2O <-> 3'-UMP + H+ in the cytosol. 2',3'-Cyclic UMP 3'-nucleotidohydrolase (EC 3.1.4.16), encoded by nmk:CHR53_23625.
- H2O + 3'-UMP -> Phosphate + Uridine in the cytosol. 3'-nucleotidase (3'-UMP) (EC 3.1.3.6), encoded by nmk:CHR53_23625.
- 2',3'-Cyclic CMP + H2O <-> 3'-CMP + H+ in the cytosol. 2',3'-Cyclic CMP 3'-nucleotidohydrolase (EC 3.1.4.16), encoded by nmk:CHR53_23625.
- H2O + 3'-CMP -> Phosphate + Cytidine in the cytosol. 3'-nucleotidase (3'-cMP) (EC 3.1.3.6), encoded by nmk:CHR53_23625.
- ATP + CMP + H+ <-> ADP + CDP in the cytosol. Cytidylate Kinase (EC 2.7.4.14, 2.7.4.25), encoded by oek:FFI11_013145.
- UppppU + H2O -> UTP + H+ + UMP in the cytosol. P1,P4-Bis(5'-Uridyl)-Tetraphosphate Uridylohydrolase (EC 3.6.1.17), encoded by pas:Pars_2202.
- H2O + ATP + L-Glutamine + UTP -> ADP + Phosphate + L-Glutamate + CTP + 2 H+ in the cytosol. CTP synthase (EC 6.3.4.2), encoded by gvg:HMPREF0421_21084.
- H2O + CTP + H+ <-> NH3 + UTP in the cytosol. CTP aminohydrolase (EC 3.5.4.13), encoded by gvh:HMPREF9231_0072.
- ATP + NH3 + UTP -> ADP + Phosphate + CTP + 2 H+ in the cytosol. Utp:Ammonia Ligase (Adp-Forming) (EC 6.3.4.2), encoded by gvg:HMPREF0421_21084.

Subsystem: Pyrimidine metabolism